One subsystem of 203275.8 (emmamglass/PATHGENN), a genome-scale metabolic model of Tannerella forsythia 92A2: 3 reactions and 4 genes.
The model file names no subsystems; reactions are grouped by the subsystem or pathway that their identifiers have in BiGG, VMH, KEGG or MetaCyc, so a group may be only a fragment of its pathway.
The model names genes by KEGG entries, such as rsy:RSUY_25330. These are probably homologs, not this organism's own genes.

1. R07385, EC 3.1.4.4
   Plasmenylethanolamine + H2O <=> Aminoethanol + 2-Acyl-1-(1-alkenyl)-sn-glycero-3-phosphate + H+  (cytosol)
   Genes: rsy:RSUY_25330 or pox:MB84_26790 or fsi:Flexsi_0525

2. Plasmanylcholine 2-acylhydrolase, EC 3.1.1.4
   1-Radyl-2-acyl-sn-glycero-3-phosphocholine + H2O <=> 1-Alkyl-sn-glycero-3-phosphocholine + Carboxylic acid + H+  (cytosol)
   Genes: tfo:BFO_2191

3. Plasmenylethanolamine 2-acylhydrolase, EC 3.1.1.4
   H2O + Plasmenylethanolamine <=> 1-Alkenylglycerophosphoethanolamine + Carboxylic acid + H+  (cytosol)
   Genes: tfo:BFO_2191

Genes: rsy:RSUY_25330, pox:MB84_26790, fsi:Flexsi_0525, tfo:BFO_2191

Subsystem: Ether lipid metabolism